Cardiolipin Biosynthesis CL(18:2(9Z,12Z)/18:0/22:5(4Z,7Z,10Z,13Z,16Z)/22:6(4Z,7Z,10Z,13Z,16Z,19Z)) (SMP0657254)

Organism: Rattus norvegicus
Category: Metabolite Pathway / Metabolic

Description:
Cardiolipin (CL) is an important component of the inner mitochondrial membrane where it constitutes about 20% of the total lipid composition. It is essential for the optimal function of numerous enzymes that are involved in mitochondrial energy metabolism (Wikipedia). Cardiolipin biosynthesis occurs mainly in the mitochondria, but there also exists an alternative synthesis route for CDP-diacylglycerol that takes place in the endoplasmic reticulum. This second route may supplement this pathway. All membrane-localized enzymes are coloured dark green in the image. First, dihydroxyacetone phosphate (or glycerone phosphate) from glycolysis is used by the cytosolic enzyme glycerol-3-phosphate dehydrogenase [NAD(+)] to synthesize sn-glycerol 3-phosphate. Second, the mitochondrial outer membrane enzyme glycerol-3-phosphate acyltransferase esterifies an acyl-group to the sn-1 position of sn-glycerol 3-phosphate to form 1-acyl-sn-glycerol 3-phosphate (lysophosphatidic acid or LPA). Third, the enzyme 1-acyl-sn-glycerol-3-phosphate acyltransferase converts LPA into phosphatidic acid (PA or 1,2-diacyl-sn-glycerol 3-phosphate) by esterifying an acyl-group to the sn-2 position of the glycerol backbone. PA is then transferred to the inner mitochondrial membrane to continue cardiolipin synthesis. Fourth, magnesium-dependent phosphatidate cytidylyltransferase catalyzes the conversion of PA into CDP-diacylglycerol. Fifth, CDP-diacylglycerol--glycerol-3-phosphate 3-phosphatidyltransferase synthesizes phosphatidylglycerophosphate (PGP). Sixth, phosphatidylglycerophosphatase and protein-tyrosine phosphatase dephosphorylates PGP to form phosphatidylglycerol (PG). Last, cardiolipin synthase catalyzes the synthesis of cardiolipin by transferring a phosphatidyl group from a second CDP-diacylglycerol to PG. It requires a divalent metal cation cofactor.

References:
PMID 15057822, PMID 22673903, PMID 15489334, PMID 15632090